One subsystem of P1_B12 (Mvgnu/glyclact), a genome-scale metabolic model of an organism or community that the file does not name: 282 reactions and 16 genes (part 2 of 2).
The model file names no subsystems; reactions are grouped by the subsystem or pathway that their identifiers have in BiGG, VMH, KEGG or MetaCyc, so a group may be only a fragment of its pathway.

141. Glycerol-2-phosphate transport via diffusion (extracellular to periplasm)
   Glycerol 2-phosphate [extracellular space] <=> Glycerol 2-phosphate [periplasm]
   Genes: BKBDPBAP_00637 or BKBDPBAP_01805 or BKBDPBAP_02034 or BKBDPBAP_02327 or BKBDPBAP_02423 or BKBDPBAP_02622

142. Glycerol-3-phosphate transport via diffusion (extracellular to periplasm)
   Glycerol 3-phosphate [extracellular space] <=> Glycerol 3-phosphate [periplasm]
   Genes: BKBDPBAP_00637 or BKBDPBAP_01805 or BKBDPBAP_02034 or BKBDPBAP_02327 or BKBDPBAP_02423 or BKBDPBAP_02622

143. D-glycerate transport via diffusion (extracellular to periplasm)
   (R)-Glycerate [extracellular space] <=> (R)-Glycerate [periplasm]
   Genes: BKBDPBAP_00637 or BKBDPBAP_01805 or BKBDPBAP_02034 or BKBDPBAP_02327 or BKBDPBAP_02423 or BKBDPBAP_02622

144. Glycolate transport via diffusion (extracellular to periplasm)
   Glycolate [extracellular space] <=> Glycolate [periplasm]
   Genes: BKBDPBAP_00637 or BKBDPBAP_01805 or BKBDPBAP_02034 or BKBDPBAP_02327 or BKBDPBAP_02423 or BKBDPBAP_02622

145. Glycerol transport via diffusion (extracellular to periplasm)
   Glycerol [extracellular space] <=> Glycerol [periplasm]
   Genes: BKBDPBAP_00637 or BKBDPBAP_00673 or BKBDPBAP_01249 or BKBDPBAP_01805 or BKBDPBAP_02034 or BKBDPBAP_02327 or BKBDPBAP_02423 or BKBDPBAP_02622 or BKBDPBAP_04133

146. Glycine transport via diffusion (extracellular to periplasm)
   Glycine [extracellular space] <=> Glycine [periplasm]
   Genes: BKBDPBAP_00637 or BKBDPBAP_01805 or BKBDPBAP_02034 or BKBDPBAP_02327 or BKBDPBAP_02423 or BKBDPBAP_02622

147. GMP transport via diffusion (extracellular to periplasm)
   GMP [extracellular space] <=> GMP [periplasm]
   Genes: BKBDPBAP_00637 or BKBDPBAP_01805 or BKBDPBAP_02034 or BKBDPBAP_02327 or BKBDPBAP_02423 or BKBDPBAP_02622

148. Guanosine transport via diffusion (extracellular to periplasm)
   Guanosine [extracellular space] <=> Guanosine [periplasm]
   Genes: BKBDPBAP_00637 or BKBDPBAP_01805 or BKBDPBAP_02034 or BKBDPBAP_02327 or BKBDPBAP_02423 or BKBDPBAP_02622

149. Glutathione transport via diffusion (extracellular to periplasm)
   Reduced glutathione [extracellular space] <=> Reduced glutathione [periplasm]
   Genes: BKBDPBAP_00637 or BKBDPBAP_01805 or BKBDPBAP_02034 or BKBDPBAP_02327 or BKBDPBAP_02423 or BKBDPBAP_02622

150. GTP transport via diffusion (extracellular to periplasm)
   GTP [extracellular space] <=> GTP [periplasm]
   Genes: BKBDPBAP_00637 or BKBDPBAP_01805 or BKBDPBAP_02034 or BKBDPBAP_02327 or BKBDPBAP_02423 or BKBDPBAP_02622

151. Hydrogen peroxide transport via diffusion (external)
   Hydrogen peroxide [extracellular space] <=> Hydrogen peroxide [periplasm]
   Genes: BKBDPBAP_00637 or BKBDPBAP_01805 or BKBDPBAP_02034 or BKBDPBAP_02327 or BKBDPBAP_02423 or BKBDPBAP_02622 (can also be spontaneous)

152. H2O transport via diffusion (extracellular to periplasm)
   H2O [extracellular space] <=> H2O [periplasm]
   Genes: BKBDPBAP_00637 or BKBDPBAP_01249 or BKBDPBAP_01566 or BKBDPBAP_01805 or BKBDPBAP_01827 or BKBDPBAP_02034 or BKBDPBAP_02327 or BKBDPBAP_02423 or BKBDPBAP_02458 or BKBDPBAP_02622 or BKBDPBAP_04017 or BKBDPBAP_04133 (can also be spontaneous)

153. H2s transport via diffusion (extracellular to periplasm)
   Hydrogen sulfide [extracellular space] <=> Hydrogen sulfide [periplasm]
   Genes: BKBDPBAP_00637 or BKBDPBAP_01805 or BKBDPBAP_02034 or BKBDPBAP_02327 or BKBDPBAP_02423 or BKBDPBAP_02622

154. Hydrogen transport via diffusion (extracellular to periplasm)
   Hydrogen [extracellular space] <=> Hydrogen [periplasm]
   Genes: BKBDPBAP_00637 or BKBDPBAP_01249 or BKBDPBAP_01805 or BKBDPBAP_02034 or BKBDPBAP_02327 or BKBDPBAP_02423 or BKBDPBAP_02622 or BKBDPBAP_04133

155. 3-hydroxycinnamic acid transport via diffusion (extracellular to periplasm)
   3-hydroxycinnamic acid [extracellular space] <=> 3-hydroxycinnamic acid [periplasm]
   Genes: BKBDPBAP_00637 or BKBDPBAP_01805 or BKBDPBAP_02034 or BKBDPBAP_02327 or BKBDPBAP_02423 or BKBDPBAP_02622

156. Mercury (Hg+2) transport via diffusion (extracellular to periplasm)
   Mercury charged 2 [extracellular space] <=> Mercury charged 2 [periplasm]
   Genes: BKBDPBAP_00637 or BKBDPBAP_01805 or BKBDPBAP_02034 or BKBDPBAP_02327 or BKBDPBAP_02423 or BKBDPBAP_02622

157. L-histidine transport via diffusion (extracellular to periplasm)
   L-Histidine [extracellular space] <=> L-Histidine [periplasm]
   Genes: BKBDPBAP_00637 or BKBDPBAP_01805 or BKBDPBAP_02034 or BKBDPBAP_02327 or BKBDPBAP_02423 or BKBDPBAP_02622

158. L-homoserine transport via diffusion (extracellular to periplasm)
   L-Homoserine [extracellular space] <=> L-Homoserine [periplasm]
   Genes: BKBDPBAP_00637 or BKBDPBAP_01805 or BKBDPBAP_02034 or BKBDPBAP_02327 or BKBDPBAP_02423 or BKBDPBAP_02622

159. 3-(3-hydroxyphenyl)propionate transport via diffusion (extracellular to periplasm)
   3-(3-hydroxy-phenyl)propionate [extracellular space] <=> 3-(3-hydroxy-phenyl)propionate [periplasm]
   Genes: BKBDPBAP_00637 or BKBDPBAP_01805 or BKBDPBAP_02034 or BKBDPBAP_02327 or BKBDPBAP_02423 or BKBDPBAP_02622

160. Hexanoate transport via diffusion (extracellular to periplasm)
   Hexanoate (n-C6:0) [extracellular space] <=> Hexanoate (n-C6:0) [periplasm]
   Genes: BKBDPBAP_00637 or BKBDPBAP_01805 or BKBDPBAP_02034 or BKBDPBAP_02327 or BKBDPBAP_02423 or BKBDPBAP_02622

161. Hypoxanthine transport via diffusion (extracellular to periplasm)
   Hypoxanthine [extracellular space] <=> Hypoxanthine [periplasm]
   Genes: BKBDPBAP_00637 or BKBDPBAP_01249 or BKBDPBAP_01805 or BKBDPBAP_02034 or BKBDPBAP_02327 or BKBDPBAP_02423 or BKBDPBAP_02622 or BKBDPBAP_04133

162. Proton transport via diffusion (extracellular to periplasm)
   H+ [extracellular space] <=> H+ [periplasm]
   Genes: BKBDPBAP_00637 or BKBDPBAP_01249 or BKBDPBAP_01805 or BKBDPBAP_02034 or BKBDPBAP_02327 or BKBDPBAP_02423 or BKBDPBAP_02622 or BKBDPBAP_04133

163. Citrate transport via diffusion extracellular to periplasm
   Isocitrate [extracellular space] <=> Isocitrate [periplasm]
   Genes: BKBDPBAP_00637 or BKBDPBAP_02034 or BKBDPBAP_02423 or BKBDPBAP_02622

164. L-idonate transport via diffusion (extracellular to periplasm)
   L-Idonate [extracellular space] <=> L-Idonate [periplasm]
   Genes: BKBDPBAP_00637 or BKBDPBAP_01805 or BKBDPBAP_02034 or BKBDPBAP_02327 or BKBDPBAP_02423 or BKBDPBAP_02622

165. L-isoleucine transport via diffusion (extracellular to periplasm)
   L-Isoleucine [extracellular space] <=> L-Isoleucine [periplasm]
   Genes: BKBDPBAP_00637 or BKBDPBAP_01249 or BKBDPBAP_01805 or BKBDPBAP_02034 or BKBDPBAP_02327 or BKBDPBAP_02423 or BKBDPBAP_02622 or BKBDPBAP_04133

166. IMP transport via diffusion (extracellular to periplasm)
   IMP [extracellular space] <=> IMP [periplasm]
   Genes: BKBDPBAP_00637 or BKBDPBAP_01805 or BKBDPBAP_02034 or BKBDPBAP_02327 or BKBDPBAP_02423 or BKBDPBAP_02622

167. Indole transport via diffusion (extracellular to periplasm)
   Indole [extracellular space] <=> Indole [periplasm]
   Genes: BKBDPBAP_00637 or BKBDPBAP_01805 or BKBDPBAP_02034 or BKBDPBAP_02327 or BKBDPBAP_02423 or BKBDPBAP_02622

168. Inositol transport via diffusion (extracellular to periplasm)
   Myo-Inositol [extracellular space] <=> Myo-Inositol [periplasm]
   Genes: BKBDPBAP_00637 or BKBDPBAP_01805 or BKBDPBAP_02034 or BKBDPBAP_02327 or BKBDPBAP_02423 or BKBDPBAP_02622

169. Isethionate transport via diffusion (extracellular to periplasm)
   Isethionic acid [extracellular space] <=> Isethionic acid [periplasm]
   Genes: BKBDPBAP_00637 or BKBDPBAP_01249 or BKBDPBAP_01805 or BKBDPBAP_02034 or BKBDPBAP_02327 or BKBDPBAP_02423 or BKBDPBAP_02622 or BKBDPBAP_04133

170. Potassium transport via diffusion (extracellular to periplasm)
   Potassium [extracellular space] <=> Potassium [periplasm]
   Genes: BKBDPBAP_00637 or BKBDPBAP_01249 or BKBDPBAP_01805 or BKBDPBAP_02034 or BKBDPBAP_02327 or BKBDPBAP_02423 or BKBDPBAP_02622 or BKBDPBAP_04133

171. L-alanyl-D-glutamate transport via diffusion (extracellular to periplasm)
   L-alanine-D-glutamate [extracellular space] <=> L-alanine-D-glutamate [periplasm]
   Genes: BKBDPBAP_00637 or BKBDPBAP_01805 or BKBDPBAP_02034 or BKBDPBAP_02423

172. L-alanyl-L-glutamate transport via diffusion (extracellular to periplasm)
   L-alanine-L-glutamate [extracellular space] <=> L-alanine-L-glutamate [periplasm]
   Genes: BKBDPBAP_00637 or BKBDPBAP_01805 or BKBDPBAP_02034 or BKBDPBAP_02423

173. Lactose transport via diffusion (extracellular to periplasm)
   Lactose [extracellular space] <=> Lactose [periplasm]
   Genes: BKBDPBAP_00637 or BKBDPBAP_01805 or BKBDPBAP_02034 or BKBDPBAP_02327 or BKBDPBAP_02423 or BKBDPBAP_02622

174. L-leucine transport via diffusion (extracellular to periplasm)
   L-Leucine [extracellular space] <=> L-Leucine [periplasm]
   Genes: BKBDPBAP_00637 or BKBDPBAP_01249 or BKBDPBAP_01805 or BKBDPBAP_02034 or BKBDPBAP_02327 or BKBDPBAP_02423 or BKBDPBAP_02622 or BKBDPBAP_04133

175. Lipoate transport via diffusion (extracellular to periplasm)
   Lipoate [extracellular space] <=> Lipoate [periplasm]
   Genes: BKBDPBAP_00637 or BKBDPBAP_01805 or BKBDPBAP_02034 or BKBDPBAP_02423

176. L-lysine transport via diffusion (extracellular to periplasm)
   L-Lysine [extracellular space] <=> L-Lysine [periplasm]
   Genes: BKBDPBAP_00637 or BKBDPBAP_01249 or BKBDPBAP_01805 or BKBDPBAP_02034 or BKBDPBAP_02327 or BKBDPBAP_02423 or BKBDPBAP_02622 or BKBDPBAP_04133

177. L-Lyxose transport via diffusion (extracellular to periplasm)
   L-Lyxose [extracellular space] <=> L-Lyxose [periplasm]
   Genes: BKBDPBAP_00637 or BKBDPBAP_01805 or BKBDPBAP_02034 or BKBDPBAP_02327 or BKBDPBAP_02423 or BKBDPBAP_02622

178. L-lactate transport via diffusion (extracellular to periplasm)
   L-Lactate [extracellular space] <=> L-Lactate [periplasm]
   Genes: BKBDPBAP_00637 or BKBDPBAP_01805 or BKBDPBAP_02034 or BKBDPBAP_02327 or BKBDPBAP_02423 or BKBDPBAP_02622

179. D-Malate transport via diffusion (extracellular to periplasm)
   D-Malate [extracellular space] <=> D-Malate [periplasm]
   Genes: BKBDPBAP_00637 or BKBDPBAP_01805 or BKBDPBAP_02034 or BKBDPBAP_02327 or BKBDPBAP_02423 or BKBDPBAP_02622

180. Malate transport via diffusion (extracellular to periplasm)
   L-Malate [extracellular space] <=> L-Malate [periplasm]
   Genes: BKBDPBAP_00637 or BKBDPBAP_01805 or BKBDPBAP_02034 or BKBDPBAP_02327 or BKBDPBAP_02423 or BKBDPBAP_02622

181. Mannose 6-phosphate transport via diffusion (extracellular to periplasm)
   D-Mannose 6-phosphate [extracellular space] <=> D-Mannose 6-phosphate [periplasm]
   Genes: BKBDPBAP_00637 or BKBDPBAP_01805 or BKBDPBAP_02034 or BKBDPBAP_02327 or BKBDPBAP_02423 or BKBDPBAP_02622

182. 2-O-alpha-mannosyl-D-glycerate transport via diffusion (extracellular to periplasm)
   2(alpha-D-Mannosyl)-D-glycerate [extracellular space] <=> 2(alpha-D-Mannosyl)-D-glycerate [periplasm]
   Genes: BKBDPBAP_00637 or BKBDPBAP_01805 or BKBDPBAP_02034 or BKBDPBAP_02327 or BKBDPBAP_02423 or BKBDPBAP_02622

183. D-mannose transport via diffusion (extracellular to periplasm)
   D-Mannose [extracellular space] <=> D-Mannose [periplasm]
   Genes: BKBDPBAP_00637 or BKBDPBAP_01805 or BKBDPBAP_02034 or BKBDPBAP_02327 or BKBDPBAP_02423 or BKBDPBAP_02622

184. Melibiose transport via diffusion (extracellular to periplasm)
   Melibiose [extracellular space] <=> Melibiose [periplasm]
   Genes: BKBDPBAP_00637 or BKBDPBAP_01805 or BKBDPBAP_02034 or BKBDPBAP_02327 or BKBDPBAP_02423 or BKBDPBAP_02622

185. Methanol transport via diffusion (extracellular to periplasm)
   Methanol [extracellular space] <=> Methanol [periplasm]
   Genes: BKBDPBAP_00637 or BKBDPBAP_01249 or BKBDPBAP_01805 or BKBDPBAP_02034 or BKBDPBAP_02423 or BKBDPBAP_04133 (can also be spontaneous)

186. D-methionine transport via diffusion (extracellular to periplasm)
   D-Methionine [extracellular space] <=> D-Methionine [periplasm]
   Genes: BKBDPBAP_00637 or BKBDPBAP_01805 or BKBDPBAP_02034 or BKBDPBAP_02327 or BKBDPBAP_02423 or BKBDPBAP_02622

187. L-methionine S-oxide diffusion (extracellular)
   L-Methionine Sulfoxide [extracellular space] <=> L-Methionine Sulfoxide [periplasm]
   Genes: BKBDPBAP_00637 or BKBDPBAP_01805 or BKBDPBAP_02034 or BKBDPBAP_02327 or BKBDPBAP_02423 or BKBDPBAP_02622

188. L-methionine R-oxide diffusion (extracellular)
   L-methionine-R-sulfoxide [extracellular space] <=> L-methionine-R-sulfoxide [periplasm]
   Genes: BKBDPBAP_00637 or BKBDPBAP_01805 or BKBDPBAP_02034 or BKBDPBAP_02327 or BKBDPBAP_02423 or BKBDPBAP_02622

189. L-methionine transport via diffusion (extracellular to periplasm)
   L-Methionine [extracellular space] <=> L-Methionine [periplasm]
   Genes: BKBDPBAP_00637 or BKBDPBAP_01805 or BKBDPBAP_02034 or BKBDPBAP_02327 or BKBDPBAP_02423 or BKBDPBAP_02622

190. Magnesium (Mg+2) transport via diffusion (extracellular to periplasm)
   Magnesium [extracellular space] <=> Magnesium [periplasm]
   Genes: BKBDPBAP_00637 or BKBDPBAP_01249 or BKBDPBAP_01805 or BKBDPBAP_02034 or BKBDPBAP_02327 or BKBDPBAP_02423 or BKBDPBAP_02622 or BKBDPBAP_04133

191. S-methyl-L-methionine transport via diffusion (extracellular to periplasm)
   S-Methyl-L-methionine [extracellular space] <=> S-Methyl-L-methionine [periplasm]
   Genes: BKBDPBAP_00637 or BKBDPBAP_01805 or BKBDPBAP_02034 or BKBDPBAP_02327 or BKBDPBAP_02423 or BKBDPBAP_02622

192. Mannitol transport via diffusion (extracellular to periplasm)
   D-Mannitol [extracellular space] <=> D-Mannitol [periplasm]
   Genes: BKBDPBAP_00637 or BKBDPBAP_01805 or BKBDPBAP_02034 or BKBDPBAP_02327 or BKBDPBAP_02423 or BKBDPBAP_02622

193. Manganese (Mn+2) transport via diffusion (extracellular to periplasm)
   Manganese [extracellular space] <=> Manganese [periplasm]
   Genes: BKBDPBAP_00637 or BKBDPBAP_01249 or BKBDPBAP_01805 or BKBDPBAP_02034 or BKBDPBAP_02327 or BKBDPBAP_02423 or BKBDPBAP_02622 or BKBDPBAP_04133

194. Molybdate transport via diffusion (extracellular to periplasm)
   Molybdate [extracellular space] <=> Molybdate [periplasm]
   Genes: BKBDPBAP_00637 or BKBDPBAP_01249 or BKBDPBAP_01805 or BKBDPBAP_02034 or BKBDPBAP_02327 or BKBDPBAP_02423 or BKBDPBAP_02622 or BKBDPBAP_04133

195. Methanesulfonate transport via diffusion (extracellular to periplasm)
   Methanesulfonate [extracellular space] <=> Methanesulfonate [periplasm]
   Genes: BKBDPBAP_00637 or BKBDPBAP_01249 or BKBDPBAP_01805 or BKBDPBAP_02034 or BKBDPBAP_02327 or BKBDPBAP_02423 or BKBDPBAP_02622 or BKBDPBAP_04133

196. Nitrious oxide transport via diffusion (extracellular to periplasm)
   Nitrous oxide [extracellular space] <=> Nitrous oxide [periplasm]
   Genes: BKBDPBAP_00637 or BKBDPBAP_01805 or BKBDPBAP_02034 or BKBDPBAP_02327 or BKBDPBAP_02423 or BKBDPBAP_02622

197. Nicotinic acid transport via diffusion (extracellular to periplasm)
   Nicotinate [extracellular space] <=> Nicotinate [periplasm]
   Genes: BKBDPBAP_00637 or BKBDPBAP_01805 or BKBDPBAP_02034 or BKBDPBAP_02327 or BKBDPBAP_02423 or BKBDPBAP_02622

198. Sodium transport via diffusion (extracellular to periplasm)
   Sodium [extracellular space] <=> Sodium [periplasm]
   Genes: BKBDPBAP_00637 or BKBDPBAP_01249 or BKBDPBAP_01805 or BKBDPBAP_02034 or BKBDPBAP_02327 or BKBDPBAP_02423 or BKBDPBAP_02622 or BKBDPBAP_04133

199. Ammonia transport via diffusion (extracellular to periplasm)
   Ammonium [extracellular space] <=> Ammonium [periplasm]
   Genes: BKBDPBAP_00637 or BKBDPBAP_01249 or BKBDPBAP_01805 or BKBDPBAP_02034 or BKBDPBAP_02327 or BKBDPBAP_02423 or BKBDPBAP_02622 or BKBDPBAP_04133 (can also be spontaneous)

200. Nickel transport via diffusion (extracellular to periplasm)
   Nickel [extracellular space] <=> Nickel [periplasm]
   Genes: BKBDPBAP_00637 or BKBDPBAP_01249 or BKBDPBAP_01805 or BKBDPBAP_02034 or BKBDPBAP_02327 or BKBDPBAP_02423 or BKBDPBAP_02622 or BKBDPBAP_04133

201. NMN transport via diffusion (extracellular to periplasm)
   NMN [extracellular space] <=> NMN [periplasm]
   Genes: BKBDPBAP_00637 or BKBDPBAP_01805 or BKBDPBAP_02034 or BKBDPBAP_02327 or BKBDPBAP_02423 or BKBDPBAP_02622

202. Nitrite transport via diffusion (extracellular to periplasm)
   Nitrite [extracellular space] <=> Nitrite [periplasm]
   Genes: BKBDPBAP_00637 or BKBDPBAP_01249 or BKBDPBAP_01805 or BKBDPBAP_02034 or BKBDPBAP_02327 or BKBDPBAP_02423 or BKBDPBAP_02622 or BKBDPBAP_04133

203. Nitrate transport via diffusion (extracellular to periplasm)
   Nitrate [extracellular space] <=> Nitrate [periplasm]
   Genes: BKBDPBAP_00637 or BKBDPBAP_01249 or BKBDPBAP_01805 or BKBDPBAP_02034 or BKBDPBAP_02327 or BKBDPBAP_02423 or BKBDPBAP_02622 or BKBDPBAP_04133

204. Nitric oxide transport via diffusion (extracellular to periplasm)
   Nitric oxide [extracellular space] <=> Nitric oxide [periplasm]
   Genes: BKBDPBAP_00637 or BKBDPBAP_01805 or BKBDPBAP_02034 or BKBDPBAP_02327 or BKBDPBAP_02423 or BKBDPBAP_02622

205. Superoxide anion transport via diffusion (extracellular to periplasm)
   Superoxide anion [extracellular space] <=> Superoxide anion [periplasm]
   Genes: BKBDPBAP_00637 or BKBDPBAP_01805 or BKBDPBAP_02034 or BKBDPBAP_02327 or BKBDPBAP_02423 or BKBDPBAP_02622

206. Oxygen transport via diffusion (extracellular to periplasm)
   O2 [extracellular space] <=> O2 [periplasm]
   Genes: BKBDPBAP_00637 or BKBDPBAP_01805 or BKBDPBAP_02034 or BKBDPBAP_02327 or BKBDPBAP_02423 or BKBDPBAP_02622 (can also be spontaneous)

207. Oxaloacetate transport via diffusion extracellular to periplasm, EC 5.3.2.2
   Oxaloacetate [extracellular space] <=> Oxaloacetate [periplasm]
   Genes: BKBDPBAP_00637 or BKBDPBAP_02034 or BKBDPBAP_02423 or BKBDPBAP_02622

208. Octanoate transport via diffusion (extracellular to periplasm)
   Octanoate (n-C8:0) [extracellular space] <=> Octanoate (n-C8:0) [periplasm]
   Genes: BKBDPBAP_00637 or BKBDPBAP_01805 or BKBDPBAP_02034 or BKBDPBAP_02327 or BKBDPBAP_02423 or BKBDPBAP_02622

209. Ornithine transport via diffusion (extracellular to periplasm)
   Ornithine [extracellular space] <=> Ornithine [periplasm]
   Genes: BKBDPBAP_00637 or BKBDPBAP_01805 or BKBDPBAP_02034 or BKBDPBAP_02327 or BKBDPBAP_02423 or BKBDPBAP_02622

210. Orotate transport via diffusion (extracellular to periplasm)
   Orotate [extracellular space] <=> Orotate [periplasm]
   Genes: BKBDPBAP_00637 or BKBDPBAP_01805 or BKBDPBAP_02034 or BKBDPBAP_02327 or BKBDPBAP_02423 or BKBDPBAP_02622

211. Phenethylacetaldehyde transport via diffusion (extracellular to periplasm)
   Phenylacetaldehyde [extracellular space] <=> Phenylacetaldehyde [periplasm]
   Genes: BKBDPBAP_00637 or BKBDPBAP_01805 or BKBDPBAP_02034 or BKBDPBAP_02327 or BKBDPBAP_02423 or BKBDPBAP_02622

212. Phenethylamine transport via diffusion (extracellular to periplasm)
   Phenethylamine [extracellular space] <=> Phenethylamine [periplasm]
   Genes: BKBDPBAP_00637 or BKBDPBAP_01805 or BKBDPBAP_02034 or BKBDPBAP_02327 or BKBDPBAP_02423 or BKBDPBAP_02622

213. Phosphoenolpyruvate transport via diffusion extracellular to periplasm
   Phosphoenolpyruvate [extracellular space] <=> Phosphoenolpyruvate [periplasm]
   Genes: BKBDPBAP_00637 or BKBDPBAP_02034 or BKBDPBAP_02423 or BKBDPBAP_02622

214. L-phenylalanine transport via diffusion (extracellular to periplasm)
   L-Phenylalanine [extracellular space] <=> L-Phenylalanine [periplasm]
   Genes: BKBDPBAP_00637 or BKBDPBAP_01805 or BKBDPBAP_02034 or BKBDPBAP_02327 or BKBDPBAP_02423 or BKBDPBAP_02622

215. Phosphate transport via diffusion (extracellular to periplasm)
   Phosphate [extracellular space] <=> Phosphate [periplasm]
   Genes: BKBDPBAP_00637 or BKBDPBAP_01249 or BKBDPBAP_01805 or BKBDPBAP_02034 or BKBDPBAP_02327 or BKBDPBAP_02423 or BKBDPBAP_02622 or BKBDPBAP_04133

216. Pantothenate transport via diffusion (extracellular to periplasm)
   (R)-Pantothenate [extracellular space] <=> (R)-Pantothenate [periplasm]
   Genes: BKBDPBAP_00637 or BKBDPBAP_01805 or BKBDPBAP_02034 or BKBDPBAP_02327 or BKBDPBAP_02423 or BKBDPBAP_02622

217. Propanal transport via diffusion (extracellular to periplasm)
   Propanal [extracellular space] <=> Propanal [periplasm]
   Genes: BKBDPBAP_00637 or BKBDPBAP_01805 or BKBDPBAP_02034 or BKBDPBAP_02327 or BKBDPBAP_02423 or BKBDPBAP_02622

218. Propionate transport via diffusion
   Propionate (n-C3:0) [extracellular space] <=> Propionate (n-C3:0) [periplasm]
   Genes: BKBDPBAP_00637 or BKBDPBAP_01249 or BKBDPBAP_01805 or BKBDPBAP_02034 or BKBDPBAP_02327 or BKBDPBAP_02423 or BKBDPBAP_02622 or BKBDPBAP_04133

219. 3-phenylpropionate transport via diffusion (extracellular to periplasm)
   Phenylpropanoate [extracellular space] <=> Phenylpropanoate [periplasm]
   Genes: BKBDPBAP_00637 or BKBDPBAP_01805 or BKBDPBAP_02034 or BKBDPBAP_02327 or BKBDPBAP_02423 or BKBDPBAP_02622

220. Phosphonate transport via diffusion (extracellular to periplasm)
   Phosphonate [extracellular space] <=> Phosphonate [periplasm]
   Genes: BKBDPBAP_00637 or BKBDPBAP_01805 or BKBDPBAP_02034 or BKBDPBAP_02327 or BKBDPBAP_02423 or BKBDPBAP_02622

221. L-Prolinylglycine transport via diffusion (extracellular to periplasm)
   L-Prolinylglycine [extracellular space] <=> L-Prolinylglycine [periplasm]
   Genes: BKBDPBAP_00637 or BKBDPBAP_01805 or BKBDPBAP_02034 or BKBDPBAP_02327 or BKBDPBAP_02423 or BKBDPBAP_02622

222. L-proline transport via diffusion (extracellular to periplasm)
   L-Proline [extracellular space] <=> L-Proline [periplasm]
   Genes: BKBDPBAP_00637 or BKBDPBAP_01805 or BKBDPBAP_02034 or BKBDPBAP_02327 or BKBDPBAP_02423 or BKBDPBAP_02622

223. Phospho-L-serine transport via diffusion (extracellular to periplasm)
   O-Phospho-L-serine [extracellular space] <=> O-Phospho-L-serine [periplasm]
   Genes: BKBDPBAP_00637 or BKBDPBAP_01805 or BKBDPBAP_02034 or BKBDPBAP_02327 or BKBDPBAP_02423 or BKBDPBAP_02622

224. Pseudouridine transport via diffusion (extracellular to periplasm)
   Pseudouridine [extracellular space] <=> Pseudouridine [periplasm]
   Genes: BKBDPBAP_00637 or BKBDPBAP_01805 or BKBDPBAP_02034 or BKBDPBAP_02423

225. Putrescine transport via diffusion (extracellular to periplasm)
   Putrescine [extracellular space] <=> Putrescine [periplasm]
   Genes: BKBDPBAP_00637 or BKBDPBAP_01805 or BKBDPBAP_02034 or BKBDPBAP_02327 or BKBDPBAP_02423 or BKBDPBAP_02622

226. Pyridoxamine transport via diffusion (extracellular)
   Pyridoxamine [extracellular space] <=> Pyridoxamine [periplasm]
   Genes: BKBDPBAP_00637 or BKBDPBAP_01805 or BKBDPBAP_02034 or BKBDPBAP_02423

227. Pyridoxine transport via diffusion (extracellular)
   Pyridoxine [extracellular space] <=> Pyridoxine [periplasm]
   Genes: BKBDPBAP_00637 or BKBDPBAP_01805 or BKBDPBAP_02034 or BKBDPBAP_02423

228. Pyridoxal transport via diffusion (extracellular)
   Pyridoxal [extracellular space] <=> Pyridoxal [periplasm]
   Genes: BKBDPBAP_00637 or BKBDPBAP_01805 or BKBDPBAP_02034 or BKBDPBAP_02423

229. Pyruvate transport via diffusion (extracellular to periplasm)
   Pyruvate [extracellular space] <=> Pyruvate [periplasm]
   Genes: BKBDPBAP_00637 or BKBDPBAP_01249 or BKBDPBAP_01805 or BKBDPBAP_02034 or BKBDPBAP_02327 or BKBDPBAP_02423 or BKBDPBAP_02622 or BKBDPBAP_04133

230. Quinate transport via diffusion (extracellular to periplasm)
   Quinate [extracellular space] <=> Quinate [periplasm]
   Genes: BKBDPBAP_00637 or BKBDPBAP_01805 or BKBDPBAP_02034 or BKBDPBAP_02423

231. Ribose 5-phosphate transport via diffusion (extracellular to periplasm)
   Alpha-D-Ribose 5-phosphate [extracellular space] <=> Alpha-D-Ribose 5-phosphate [periplasm]
   Genes: BKBDPBAP_00637 or BKBDPBAP_01805 or BKBDPBAP_02034 or BKBDPBAP_02327 or BKBDPBAP_02423 or BKBDPBAP_02622

232. Raffinose transport transport via diffusion extracellular to periplasm
   Raffinose [extracellular space] <=> Raffinose [periplasm]
   Genes: BKBDPBAP_00637 or BKBDPBAP_01805 or BKBDPBAP_02034 or BKBDPBAP_02423

233. Ribose transport via diffusion (extracellular to periplasm)
   D-Ribose [extracellular space] <=> D-Ribose [periplasm]
   Genes: BKBDPBAP_00637 or BKBDPBAP_01805 or BKBDPBAP_02034 or BKBDPBAP_02327 or BKBDPBAP_02423 or BKBDPBAP_02622

234. L-rhamnose transport via diffusion (extracellular to periplasm)
   L-Rhamnose [extracellular space] <=> L-Rhamnose [periplasm]
   Genes: BKBDPBAP_00637 or BKBDPBAP_01805 or BKBDPBAP_02034 or BKBDPBAP_02327 or BKBDPBAP_02423 or BKBDPBAP_02622

235. D-sorbitol transport via diffusion (extracellular to periplasm)
   D-Sorbitol [extracellular space] <=> D-Sorbitol [periplasm]
   Genes: BKBDPBAP_00637 or BKBDPBAP_01805 or BKBDPBAP_02034 or BKBDPBAP_02327 or BKBDPBAP_02423 or BKBDPBAP_02622

236. Selenate transport via diffusion (extracellular to periplasm)
   Selenate [extracellular space] <=> Selenate [periplasm]
   Genes: BKBDPBAP_00637 or BKBDPBAP_01805 or BKBDPBAP_02034 or BKBDPBAP_02423

237. L-serine transport via diffusion (extracellular to periplasm)
   L-Serine [extracellular space] <=> L-Serine [periplasm]
   Genes: BKBDPBAP_00637 or BKBDPBAP_01805 or BKBDPBAP_02034 or BKBDPBAP_02327 or BKBDPBAP_02423 or BKBDPBAP_02622

238. Shikimate transport via diffusion (extracellular to periplasm)
   Shikimate [extracellular space] <=> Shikimate [periplasm]
   Genes: BKBDPBAP_00637 or BKBDPBAP_01805 or BKBDPBAP_02034 or BKBDPBAP_02327 or BKBDPBAP_02423 or BKBDPBAP_02622

239. Selenite transport via diffusion (extracellular to periplasm)
   Selenite [extracellular space] <=> Selenite [periplasm]
   Genes: BKBDPBAP_00637 or BKBDPBAP_01805 or BKBDPBAP_02034 or BKBDPBAP_02423

240. Sulfite transport via diffusion (extracellular to periplasm)
   Sulfite [extracellular space] <=> Sulfite [periplasm]
   Genes: BKBDPBAP_00637 or BKBDPBAP_01249 or BKBDPBAP_01805 or BKBDPBAP_02034 or BKBDPBAP_02327 or BKBDPBAP_02423 or BKBDPBAP_02622 or BKBDPBAP_04133

241. Sulfate transport via diffusion (extracellular to periplasm)
   Sulfate [extracellular space] <=> Sulfate [periplasm]
   Genes: BKBDPBAP_00637 or BKBDPBAP_01249 or BKBDPBAP_01805 or BKBDPBAP_02034 or BKBDPBAP_02327 or BKBDPBAP_02423 or BKBDPBAP_02622 or BKBDPBAP_04133

242. Spermidine transport via diffusion (extracellular to periplasm)
   Spermidine [extracellular space] <=> Spermidine [periplasm]
   Genes: BKBDPBAP_00637 or BKBDPBAP_01805 or BKBDPBAP_02034 or BKBDPBAP_02327 or BKBDPBAP_02423 or BKBDPBAP_02622

243. Succinate transport via diffusion (extracellular to periplasm)
   Succinate [extracellular space] <=> Succinate [periplasm]
   Genes: BKBDPBAP_00637 or BKBDPBAP_01805 or BKBDPBAP_02034 or BKBDPBAP_02327 or BKBDPBAP_02423 or BKBDPBAP_02622

244. Sucrose transport transport via diffusion (extracellular to periplasm)
   Sucrose [extracellular space] <=> Sucrose [periplasm]
   Genes: BKBDPBAP_00637 or BKBDPBAP_01805 or BKBDPBAP_02034 or BKBDPBAP_02423 or BKBDPBAP_02622

245. Sucrose transport via permease
   Sucrose [periplasm] => Sucrose [cytosol]
   Genes: BKBDPBAP_00675

246. Sulfoaceate transport via diffusion (extracellular to periplasm)
   Sulfoacetate [extracellular space] <=> Sulfoacetate [periplasm]
   Genes: BKBDPBAP_00637 or BKBDPBAP_01249 or BKBDPBAP_01805 or BKBDPBAP_02034 or BKBDPBAP_02327 or BKBDPBAP_02423 or BKBDPBAP_02622 or BKBDPBAP_04133

247. D Tagatose transport via diffusion extracellular to periplasm
   D-Tagatose [extracellular space] <=> D-Tagatose [periplasm]
   Genes: BKBDPBAP_00637 or BKBDPBAP_02034 or BKBDPBAP_02423 or BKBDPBAP_02622

248. D-tartrate transport via diffusion (extracellular to periplasm)
   D-tartrate [extracellular space] <=> D-tartrate [periplasm]
   Genes: BKBDPBAP_00637 or BKBDPBAP_01805 or BKBDPBAP_02034 or BKBDPBAP_02423 or BKBDPBAP_02622

249. Tartrate transport via diffusion (extracellular to periplasm)
   L-tartrate [extracellular space] <=> L-tartrate [periplasm]
   Genes: BKBDPBAP_00637 or BKBDPBAP_01805 or BKBDPBAP_02034 or BKBDPBAP_02327 or BKBDPBAP_02423 or BKBDPBAP_02622

250. Taurine transport via diffusion (extracellular to periplasm)
   Taurine [extracellular space] <=> Taurine [periplasm]
   Genes: BKBDPBAP_00637 or BKBDPBAP_01249 or BKBDPBAP_01805 or BKBDPBAP_02034 or BKBDPBAP_02327 or BKBDPBAP_02423 or BKBDPBAP_02622 or BKBDPBAP_04133

251. Thiocyanate transport via diffusion (extracellular to periplasm)
   Thiocyanate [extracellular space] <=> Thiocyanate [periplasm]
   Genes: BKBDPBAP_00637 or BKBDPBAP_01805 or BKBDPBAP_02034 or BKBDPBAP_02327 or BKBDPBAP_02423 or BKBDPBAP_02622

252. Tetrathionate transport via diffusion extracellular to periplasm
   Tetrathionate [extracellular space] <=> Tetrathionate [periplasm]
   Genes: BKBDPBAP_00637 or BKBDPBAP_02034 or BKBDPBAP_02423 or BKBDPBAP_02622

253. Thymidine transport via diffusion (extracellular to periplasm)
   Thymidine [extracellular space] <=> Thymidine [periplasm]
   Genes: BKBDPBAP_00637 or BKBDPBAP_01805 or BKBDPBAP_02034 or BKBDPBAP_02327 or BKBDPBAP_02423 or BKBDPBAP_02622

254. Thiamine transport via diffusion (extracellular to periplasm)
   Thiamin [extracellular space] <=> Thiamin [periplasm]
   Genes: BKBDPBAP_00637 or BKBDPBAP_01805 or BKBDPBAP_02034 or BKBDPBAP_02327 or BKBDPBAP_02423 or BKBDPBAP_02622

255. Phospho-L-threonine transport via diffusion (extracellular to periplasm)
   L-Threonine O-3-phosphate [extracellular space] <=> L-Threonine O-3-phosphate [periplasm]
   Genes: BKBDPBAP_00637 or BKBDPBAP_01805 or BKBDPBAP_02034 or BKBDPBAP_02327 or BKBDPBAP_02423 or BKBDPBAP_02622

256. L-threonine transport via diffusion (extracellular to periplasm)
   L-Threonine [extracellular space] <=> L-Threonine [periplasm]
   Genes: BKBDPBAP_00637 or BKBDPBAP_01805 or BKBDPBAP_02034 or BKBDPBAP_02327 or BKBDPBAP_02423 or BKBDPBAP_02622

257. Thymine transport via diffusion (extracellular to periplasm)
   Thymine [extracellular space] <=> Thymine [periplasm]
   Genes: BKBDPBAP_00637 or BKBDPBAP_01805 or BKBDPBAP_02034 or BKBDPBAP_02327 or BKBDPBAP_02423 or BKBDPBAP_02622

258. Trimethylamine N-oxide transport via diffusion (extracellular to periplasm)
   Trimethylamine N-oxide [extracellular space] <=> Trimethylamine N-oxide [periplasm]
   Genes: BKBDPBAP_00637 or BKBDPBAP_01805 or BKBDPBAP_02034 or BKBDPBAP_02327 or BKBDPBAP_02423 or BKBDPBAP_02622

259. Trimethylamine transport via diffusion (extracellular to periplasm)
   Trimethylamine [extracellular space] <=> Trimethylamine [periplasm]
   Genes: BKBDPBAP_00637 or BKBDPBAP_01805 or BKBDPBAP_02034 or BKBDPBAP_02327 or BKBDPBAP_02423 or BKBDPBAP_02622

260. Trehalose transport via diffusion (extracellular to periplasm)
   Trehalose [extracellular space] <=> Trehalose [periplasm]
   Genes: BKBDPBAP_00637 or BKBDPBAP_01805 or BKBDPBAP_02034 or BKBDPBAP_02327 or BKBDPBAP_02423 or BKBDPBAP_02622

261. L-tryptophan transport via diffusion (extracellular to periplasm)
   L-Tryptophan [extracellular space] <=> L-Tryptophan [periplasm]
   Genes: BKBDPBAP_00637 or BKBDPBAP_01805 or BKBDPBAP_02034 or BKBDPBAP_02327 or BKBDPBAP_02423 or BKBDPBAP_02622

262. Thiosulfate transport via diffusion (extracellular to periplasm)
   Thiosulfate [extracellular space] <=> Thiosulfate [periplasm]
   Genes: BKBDPBAP_00637 or BKBDPBAP_01249 or BKBDPBAP_01805 or BKBDPBAP_02034 or BKBDPBAP_02327 or BKBDPBAP_02423 or BKBDPBAP_02622 or BKBDPBAP_04133

263. Tetracycline transport via diffusion (extracellular to periplasm)
   Tetracycline [extracellular space] <=> Tetracycline [periplasm]
   Genes: BKBDPBAP_00637 or BKBDPBAP_01805 or BKBDPBAP_02034 or BKBDPBAP_02423

264. Tyramine transport via diffusion (extracellular to periplasm)
   Tyramine [extracellular space] <=> Tyramine [periplasm]
   Genes: BKBDPBAP_00637 or BKBDPBAP_01805 or BKBDPBAP_02034 or BKBDPBAP_02327 or BKBDPBAP_02423 or BKBDPBAP_02622

265. Phopho-L-tyrosine transport via diffusion (extracellular to periplasm)
   Phosphotyrosine [extracellular space] <=> Phosphotyrosine [periplasm]
   Genes: BKBDPBAP_00637 or BKBDPBAP_01805 or BKBDPBAP_02034 or BKBDPBAP_02327 or BKBDPBAP_02423 or BKBDPBAP_02622

266. L-tyrosine transport via diffusion (extracellular to periplasm)
   L-Tyrosine [extracellular space] <=> L-Tyrosine [periplasm]
   Genes: BKBDPBAP_00637 or BKBDPBAP_01805 or BKBDPBAP_02034 or BKBDPBAP_02327 or BKBDPBAP_02423 or BKBDPBAP_02622

267. UDP-N-acetyl-D-glucosamine transport via diffusion (extracellular to periplasm)
   UDP-N-acetyl-D-glucosamine [extracellular space] <=> UDP-N-acetyl-D-glucosamine [periplasm]
   Genes: BKBDPBAP_00637 or BKBDPBAP_01805 or BKBDPBAP_02034 or BKBDPBAP_02327 or BKBDPBAP_02423 or BKBDPBAP_02622

268. UDP-N-acetyl-D-galactosamine transport via diffusion (extracellular to periplasm)
   UDP-N-acetyl-D-galactosamine [extracellular space] <=> UDP-N-acetyl-D-galactosamine [periplasm]
   Genes: BKBDPBAP_00637 or BKBDPBAP_01805 or BKBDPBAP_02034 or BKBDPBAP_02327 or BKBDPBAP_02423 or BKBDPBAP_02622

269. UDPgalactose transport via diffusion (extracellular to periplasm)
   UDPgalactose [extracellular space] <=> UDPgalactose [periplasm]
   Genes: BKBDPBAP_00637 or BKBDPBAP_01805 or BKBDPBAP_02034 or BKBDPBAP_02327 or BKBDPBAP_02423 or BKBDPBAP_02622

270. UDP-D-glucuronate transport via diffusion (extracellular to periplasm)
   UDP-D-glucuronate [extracellular space] <=> UDP-D-glucuronate [periplasm]
   Genes: BKBDPBAP_00637 or BKBDPBAP_01805 or BKBDPBAP_02034 or BKBDPBAP_02327 or BKBDPBAP_02423 or BKBDPBAP_02622

271. UDPglucose transport via diffusion (extracellular to periplasm)
   UDPglucose [extracellular space] <=> UDPglucose [periplasm]
   Genes: BKBDPBAP_00637 or BKBDPBAP_01805 or BKBDPBAP_02034 or BKBDPBAP_02327 or BKBDPBAP_02423 or BKBDPBAP_02622

272. UMP transport via diffusion (extracellular to periplasm)
   UMP [extracellular space] <=> UMP [periplasm]
   Genes: BKBDPBAP_00637 or BKBDPBAP_01805 or BKBDPBAP_02034 or BKBDPBAP_02327 or BKBDPBAP_02423 or BKBDPBAP_02622

273. Uric acid transport
   Urate [extracellular space] <=> Urate [periplasm]
   Genes: BKBDPBAP_00637 or BKBDPBAP_01805 or BKBDPBAP_02034 or BKBDPBAP_02423

274. Uracil transport via diffusion (extracellular to periplasm)
   Uracil [extracellular space] <=> Uracil [periplasm]
   Genes: BKBDPBAP_00637 or BKBDPBAP_01805 or BKBDPBAP_02034 or BKBDPBAP_02327 or BKBDPBAP_02423 or BKBDPBAP_02622

275. Urea transport via diffusion (extracellular to periplasm)
   Urea [extracellular space] <=> Urea [periplasm]
   Genes: BKBDPBAP_00637 or BKBDPBAP_01805 or BKBDPBAP_02034 or BKBDPBAP_02327 or BKBDPBAP_02423 or BKBDPBAP_02622

276. L-valine transport via diffusion (extracellular to periplasm)
   L-Valine [extracellular space] <=> L-Valine [periplasm]
   Genes: BKBDPBAP_00637 or BKBDPBAP_01249 or BKBDPBAP_01805 or BKBDPBAP_02034 or BKBDPBAP_02327 or BKBDPBAP_02423 or BKBDPBAP_02622 or BKBDPBAP_04133

277. Xanthine transport via diffusion (extracellular to periplasm)
   Xanthine [extracellular space] <=> Xanthine [periplasm]
   Genes: BKBDPBAP_00637 or BKBDPBAP_01805 or BKBDPBAP_02034 or BKBDPBAP_02327 or BKBDPBAP_02423 or BKBDPBAP_02622

278. XMP transport via diffusion (extracellular to periplasm)
   Xanthosine 5'-phosphate [extracellular space] <=> Xanthosine 5'-phosphate [periplasm]
   Genes: BKBDPBAP_00637 or BKBDPBAP_01805 or BKBDPBAP_02034 or BKBDPBAP_02327 or BKBDPBAP_02423 or BKBDPBAP_02622

279. Xanthosine transport via diffusion (extracellular to periplasm)
   Xanthosine [extracellular space] <=> Xanthosine [periplasm]
   Genes: BKBDPBAP_00637 or BKBDPBAP_01805 or BKBDPBAP_02034 or BKBDPBAP_02327 or BKBDPBAP_02423 or BKBDPBAP_02622

280. L-xylulose transport via diffusion (extracellular to periplasm)
   L-Xylulose [extracellular space] <=> L-Xylulose [periplasm]
   Genes: BKBDPBAP_00637 or BKBDPBAP_01805 or BKBDPBAP_02034 or BKBDPBAP_02327 or BKBDPBAP_02423 or BKBDPBAP_02622

281. D-xylose transport via diffusion (extracellular to periplasm)
   D-Xylose [extracellular space] <=> D-Xylose [periplasm]
   Genes: BKBDPBAP_00637 or BKBDPBAP_01805 or BKBDPBAP_02034 or BKBDPBAP_02327 or BKBDPBAP_02423 or BKBDPBAP_02622

282. Zinc (Zn+2) transport via diffusion (extracellular to periplasm)
   Zinc [extracellular space] <=> Zinc [periplasm]
   Genes: BKBDPBAP_00637 or BKBDPBAP_01249 or BKBDPBAP_01805 or BKBDPBAP_02034 or BKBDPBAP_02327 or BKBDPBAP_02423 or BKBDPBAP_02622 or BKBDPBAP_04133

Subsystem: Transport, Outer Membrane Porin